bin_018 (David-Lee86/min-com-choc): L-valine biosynthesis
Organism: an organism or community that the file does not name
4 reactions and 9 genes.

1. (S)-2-acetolactate pyruvate-lyase (carboxylating)
   H+ + 2 pyruvate => (S)-2-acetolactate + CO2  (cytosol)
   Genes: (bin_018_contig190_17976_19772_-) or (bin_018_contig190_17449_17976_-)

2. (R)-2,3-Dihydroxy-3-methylbutanoate:NADP+ oxidoreductase (isomerizing)
   (S)-2-acetolactate + NADPH + H+ => (2R)-2,3-dihydroxy-3-methylbutanoate + NADP+  (cytosol)
   Genes: bin_018_contig190_16430_17449_-

3. (R)-2,3-Dihydroxy-3-methylbutanoate hydro-lyase
   (2R)-2,3-dihydroxy-3-methylbutanoate => 3-methyl-2-oxobutanoate + H2O  (cytosol)
   Genes: (bin_018_contig176_4872_5264_+) or (bin_018_contig176_4505_4864_+) or (bin_018_contig176_5755_5931_+) or (bin_018_contig176_5580_5780_+)

4. L-Valine:2-oxoglutarate aminotransferase
   L-valine + 2-oxoglutarate <=> L-glutamate + 3-methyl-2-oxobutanoate  (cytosol)
   Genes: (bin_018_contig148_3958_4740_-) or (bin_018_contig122_839_1942_+)